# De Novo Triacylglycerol Biosynthesis TG(a-25:0/18:0/a-13:0) (SMP0107078, PW108119)

Organism: Rattus norvegicus
Category: Metabolic

## Description
A triglyceride (TG, triacylglycerol, TAG, or triacylglyceride) is an ester derived from glycerol and three fatty acids. Triglycerides are the main constituents of body fat in humans and other animals, as well as vegetable fat. They are also present in the blood to enable the bidirectional transference of adipose fat and blood glucose from the liver, and are a major component of human skin oils (Wikipedia). De novo biosynthesis of triglycerides is also known as the phosphatidic acid pathway, and it is mainly associated with the liver and adipose tissue. All membrane-localized enzymes are coloured dark green in the image. First, dihydroxyacetone phosphate (or glycerone phosphate) from glycolysis is used by the cytosolic enzyme glycerol-3-phosphate dehydrogenase [NAD(+)] to synthesize sn-glycerol 3-phosphate. Second, the mitochondrial outer membrane enzyme glycerol-3-phosphate acyltransferase esterifies an acyl-group to the sn-1 position of sn-glycerol 3-phosphate to form 1-acyl-sn-glycerol 3-phosphate (lysophosphatidic acid or LPA). The next three steps are localized to the endoplasmic reticulum membrane. The enzyme 1-acyl-sn-glycerol-3-phosphate acyltransferase converts LPA into phosphatidic acid (1,2-diacyl-sn-glycerol 3-phosphate) by esterifying an acyl-group to the sn-2 position of the glycerol backbone. Next, magnesium-dependent phosphatidate phosphatase catalyzes the conversion of phosphatidic acid into diacylglycerol. Last, the enzyme diacylglycerol O-acyltransferase synthesizes triacylglycerol from diacylglycerol and a fatty acyl-CoA.

## Reactions and transport
1. NADH + Dihydroxyacetone phosphate + Hydrogen Ion => NAD + Glycerol 3-phosphate; catalyst: Glycerol-3-phosphate dehydrogenase [NAD(+)], cytoplasmic (Gpd1l)
2. Anteisopentacosanoyl-CoA + Glycerol 3-phosphate => Coenzyme A + LPA(a-25:0/0:0); catalyst: Glycerol-3-phosphate acyltransferase 2, mitochondrial (Gpat2)
3. Transport: LPA(a-25:0/0:0) [Mitochondrial Outer Membrane] => LPA(a-25:0/0:0) [Endoplasmic Reticulum Membrane]
4. LPA(a-25:0/0:0) + Stearoyl-CoA => Coenzyme A + PA(a-25:0/18:0); catalyst: 1-acylglycerol-3-phosphate O-acyltransferase 1
5. Water + PA(a-25:0/18:0) => DG(a-25:0/18:0/0:0) + Phosphate; catalyst: Lipin 2
6. DG(a-25:0/18:0/0:0) + Anteisotridecanoyl-CoA => Coenzyme A + TG(a-25:0/18:0/a-13:0); catalyst: Diacylglycerol O-acyltransferase (Dgat1)

## Linked pathways
Glycolysis via Dihydroxyacetone phosphate

## Proteins
Glycerol-3-phosphate dehydrogenase [NAD(+)] (Gpd1l, D3ZAP9); Glycerol-3-phosphate acyltransferase 2, mitochondrial (Gpat2, D3ZI76); 1-acylglycerol-3-phosphate O-acyltransferase 1; Lipin 2; Diacylglycerol O-acyltransferase 1 (Dgat1, Q9ERM3)

## Metabolites
Anteisopentacosanoyl-CoA; Anteisotridecanoyl-CoA; Coenzyme A; DG(a-25:0/18:0/0:0); Dihydroxyacetone phosphate; Glycerol 3-phosphate; Hydrogen Ion; LPA(a-25:0/0:0); NAD; NADH; PA(a-25:0/18:0); Phosphate; Stearoyl-CoA; TG(a-25:0/18:0/a-13:0); Water